Cardiolipin Biosynthesis CL(20:4(5Z,8Z,11Z,14Z)/20:4(5Z,8Z,11Z,14Z)/22:6(4Z,7Z,10Z,13Z,16Z,19Z)/18:0) (SMP0029729, PW030606)

Organism: Homo sapiens
Category: Metabolite Pathway / Metabolic

Description:
Cardiolipin (CL) is an important component of the inner mitochondrial membrane where it constitutes about 20% of the total lipid composition. It is essential for the optimal function of numerous enzymes that are involved in mitochondrial energy metabolism. (Wikipedia) Cardiolipin biosynthesis occurs mainly in the mitochondria, but there also exists an alternative synthesis route for CDP-diacylglycerol that takes place in the endoplasmic reticulum. This second route may supplement this pathway. All membrane-localized enzymes are coloured dark green in the image. First, dihydroxyacetone phosphate (or glycerone phosphate) from glycolysis is used by the cytosolic enzyme glycerol-3-phosphate dehydrogenase [NAD(+)] to synthesize sn-glycerol 3-phosphate. Second, the mitochondrial outer membrane enzyme glycerol-3-phosphate acyltransferase esterifies an acyl-group to the sn-1 position of sn-glycerol 3-phosphate to form 1-acyl-sn-glycerol 3-phosphate (lysophosphatidic acid or LPA). Third, the enzyme 1-acyl-sn-glycerol-3-phosphate acyltransferase converts LPA into phosphatidic acid (PA or 1,2-diacyl-sn-glycerol 3-phosphate) by esterifying an acyl-group to the sn-2 position of the glycerol backbone. PA is then transferred to the inner mitochondrial membrane to continue cardiolipin synthesis. Fourth, magnesium-dependent phosphatidate cytidylyltransferase catalyzes the conversion of PA into CDP-diacylglycerol. Fifth, CDP-diacylglycerol--glycerol-3-phosphate 3-phosphatidyltransferase synthesizes phosphatidylglycerophosphate (PGP). Sixth, phosphatidylglycerophosphatase and protein-tyrosine phosphatase dephosphorylates PGP to form phosphatidylglycerol (PG). Last, cardiolipin synthase catalyzes the synthesis of cardiolipin by transferring a phosphatidyl group from a second CDP-diacylglycerol to PG. It requires a divalent metal cation cofactor.

Reactions:
1. NADH + Dihydroxyacetone phosphate + Hydrogen Ion => NAD + Glycerol 3-phosphate; enzyme: Glycerol-3-phosphate dehydrogenase [NAD(+)], cytoplasmic (GPD1)
2. Arachidonyl-CoA + Glycerol 3-phosphate => Coenzyme A + LPA(20:4(5Z,8Z,11Z,14Z)/0:0); enzyme: Glycerol-3-phosphate acyltransferase 1, mitochondrial (GPAM)
3. LPA(20:4(5Z,8Z,11Z,14Z)/0:0) + Arachidonyl-CoA => Coenzyme A + PA(20:4(5Z,8Z,11Z,14Z)/20:4(5Z,8Z,11Z,14Z)); enzyme: 1-acyl-sn-glycerol-3-phosphate acyltransferase epsilon (AGPAT5)
4. Cytidine triphosphate + PA(20:4(5Z,8Z,11Z,14Z)/20:4(5Z,8Z,11Z,14Z)) => Pyrophosphate + CDP-DG(20:4(5Z,8Z,11Z,14Z)/20:4(5Z,8Z,11Z,14Z)); enzyme: Phosphatidate cytidylyltransferase 2 (CDS2); EC 2.7.7.41
5. CDP-DG(20:4(5Z,8Z,11Z,14Z)/20:4(5Z,8Z,11Z,14Z)) + Glycerol 3-phosphate => Cytidine monophosphate + PGP(20:4(5Z,8Z,11Z,14Z)/20:4(5Z,8Z,11Z,14Z)); enzyme: CDP-diacylglycerol--glycerol-3-phosphate 3-phosphatidyltransferase, mitochondrial (PGS1); EC 2.7.8.5
6. Water + PGP(20:4(5Z,8Z,11Z,14Z)/20:4(5Z,8Z,11Z,14Z)) => Phosphate + PG(20:4(5Z,8Z,11Z,14Z)/20:4(5Z,8Z,11Z,14Z)); enzyme: Phosphatidylglycerophosphatase and protein-tyrosine phosphatase 1 (PTPMT1)
7. PG(20:4(5Z,8Z,11Z,14Z)/20:4(5Z,8Z,11Z,14Z)) + CDP-DG(22:6(4Z,7Z,10Z,13Z,16Z,19Z)/18:0) => Cytidine monophosphate + CL(20:4(5Z,8Z,11Z,14Z)/20:4(5Z,8Z,11Z,14Z)/22:6(4Z,7Z,10Z,13Z,16Z,19Z)/18:0); enzyme: Cardiolipin synthase (CRLS1)

Linked pathways:
Glycolysis via Dihydroxyacetone phosphate

Proteins:
Phosphatidate cytidylyltransferase 2 (CDS2, O95674); Cardiolipin synthase (CRLS1, Q9UJA2); CDP-diacylglycerol--glycerol-3-phosphate 3-phosphatidyltransferase, mitochondrial (PGS1, Q32NB8); Glycerol-3-phosphate acyltransferase 1, mitochondrial (GPAM, Q9HCL2); Glycerol-3-phosphate dehydrogenase [NAD(+)], cytoplasmic (GPD1, P21695); Phosphatidylglycerophosphatase and protein-tyrosine phosphatase 1 (PTPMT1, Q8WUK0); 1-acyl-sn-glycerol-3-phosphate acyltransferase epsilon (AGPAT5, Q9NUQ2)

Metabolites:
Arachidonyl-CoA; CDP-DG(20:4(5Z,8Z,11Z,14Z)/20:4(5Z,8Z,11Z,14Z)); CDP-DG(22:6(4Z,7Z,10Z,13Z,16Z,19Z)/18:0); CL(20:4(5Z,8Z,11Z,14Z)/20:4(5Z,8Z,11Z,14Z)/22:6(4Z,7Z,10Z,13Z,16Z,19Z)/18:0); Coenzyme A; Cytidine monophosphate; Cytidine triphosphate; Dihydroxyacetone phosphate; Glycerol 3-phosphate; Hydrogen Ion; LPA(20:4(5Z,8Z,11Z,14Z)/0:0); NAD; NADH; PA(20:4(5Z,8Z,11Z,14Z)/20:4(5Z,8Z,11Z,14Z)); PG(20:4(5Z,8Z,11Z,14Z)/20:4(5Z,8Z,11Z,14Z)); PGP(20:4(5Z,8Z,11Z,14Z)/20:4(5Z,8Z,11Z,14Z)); Phosphate; Pyrophosphate; Water

References:
PMID 16678169, PMID 21173190, PMID 22409430, PMID 18238778, PMID 16460752, PMID 24549054, PMID 7772607, PMID 14702039, PMID 17974005